Fatty acid oxidation in Acinetobacter baumannii AB 1649 8
Subsystem of AGORA2 Acinetobacter baumannii AB 1649 8, a genome-scale metabolic model of Acinetobacter baumannii AB 1649 8, version 2.01. It holds 8 reactions and 12 genes.

1. acetyl-CoA C-acyltransferase (butanoyl-CoA) (r) (ACACT2r), EC 2.3.1.16
   Acetyl-CoA + Butanoyl-CoA <=> 3-Oxohexanoyl-CoA + Coenzyme A  (cytosol)
   Genes: (B745_RS0115335 or B745_RS0102805 or B745_RS0107795 or B745_RS0107840 or B745_RS0117805) or (B745_RS0103525 or B745_RS0107795 or B745_RS0107840 or B745_RS0117805 or B745_RS0108485 or B745_RS0102805 or B745_RS0118000 or B745_RS0115335 or B745_RS0116285)
   MetaNetX MNXR343

2. acetyl-CoA C-acyltransferase (hexanoyl-CoA) (r) (ACACT3r), EC 2.3.1.16
   Acetyl-CoA + Hexanoyl-CoA (n-C6:0CoA) <=> 3-Oxooctanoyl-CoA + Coenzyme A  (cytosol)
   Genes: B745_RS0102805 or B745_RS0115335 or B745_RS0117805 or B745_RS0107795 or B745_RS0107840
   MetaNetX MNXR344

3. acetyl-CoA C-acyltransferase (octanoyl-CoA) (r) (ACACT4r), EC 2.3.1.16
   Acetyl-CoA + Octanoyl-CoA (n-C8:0CoA) <=> 3-Oxodecanoyl-CoA + Coenzyme A  (cytosol)
   Genes: B745_RS0102805 or B745_RS0115335 or B745_RS0117805 or B745_RS0107840 or B745_RS0107795
   MetaNetX MNXR345

4. acetyl-CoA C-acyltransferase (decanoyl-CoA) (r) (ACACT5r), EC 2.3.1.16
   Acetyl-CoA + Decanoyl-CoA (n-C10:0CoA) <=> 3-Oxododecanoyl-CoA + Coenzyme A  (cytosol)
   Genes: B745_RS0117805 or B745_RS0107795 or B745_RS0107840 or B745_RS0115335 or B745_RS0102805
   MetaNetX MNXR346

5. acetyl-CoA C-acyltransferase (dodecanoyl-CoA) (r) (ACACT6r), EC 2.3.1.16
   Acetyl-CoA + Dodecanoyl-CoA (n-C12:0CoA) <=> 3-Oxotetradecanoyl-CoA + Coenzyme A  (cytosol)
   Genes: B745_RS0107795 or B745_RS0107840 or B745_RS0117805 or B745_RS0115335 or B745_RS0102805
   MetaNetX MNXR347

6. acetyl-CoA C-acyltransferase (tetradecanoyl-CoA) (r) (ACACT7r), EC 2.3.1.16
   Acetyl-CoA + Tetradecanoyl-CoA (n-C14:0CoA) <=> 3-oxopalmitoyl-CoA(4-) + Coenzyme A  (cytosol)
   Genes: B745_RS0117805 or B745_RS0107840 or B745_RS0107795 or B745_RS0102805 or B745_RS0115335
   MetaNetX MNXR348

7. Acetyl Coenzyme A Acp Transacylase (ACOATA), EC 2.3.1.38
   acyl carrier protein + Acetyl-CoA <=> Acetyl-ACP + Coenzyme A  (cytosol)
   Genes: unknown gene and B745_RS0113040
   MetaNetX MNXR35617

8. Malonyl Coenzyme A-Acp Transacylase (MCOATA), EC 2.3.1.85
   acyl carrier protein + Malonyl-CoA <=> Coenzyme A + Malonyl-[acyl-carrier protein]  (cytosol)
   Genes: B745_RS0112285 or B745_RS0106375
   MetaNetX MNXR35619

Genes: B745_RS0115335, B745_RS0102805, B745_RS0107795, B745_RS0107840, B745_RS0117805, B745_RS0103525, B745_RS0108485, B745_RS0118000, B745_RS0116285, B745_RS0113040, B745_RS0112285, B745_RS0106375